Ubiquinone and other terpenoid-quinone biosynthesis in Lactobacillus acidophilus DSM 20242
Subsystem of Lactobacillus acidophilus DSM 20242 (Tjmoutinho/Lactobacillus), a genome-scale metabolic model of Lactobacillus acidophilus DSM 20242. It holds 7 reactions and 2 genes.
The model file names no subsystems; reactions are grouped by the subsystem or pathway that their identifiers have in BiGG, VMH, KEGG or MetaCyc, so a group may be only a fragment of its pathway.

reaction | equation | compartment | EC | gene rule | PMID
L-Tyrosine:2-oxoglutarate aminotransferase | 2-Oxoglutarate + L-Tyrosine ⇌ L-Glutamate + p-hydroxyphenylpyruvate | cytosol | 2.6.1.1, 2.6.1.5, 2.6.1.57 | 1226679_._3_._peg_._351 or 1226679_._3_._peg_._352 | -
all-trans-octaprenyl-diphosphate:4-hydroxybenzoate 3-octaprenyltransferase | 4-Hydroxybenzoate + Farnesylfarnesylgeraniol → PPi + H+ + 3-Octaprenyl-4-hydroxybenzoate | cytosol | 2.5.1.-, 2.5.1.39 | - | -
3-octaprenyl-4-hydroxybenzoate carboxy-lyase | H+ + 3-Octaprenyl-4-hydroxybenzoate → CO2 + 2-Octaprenylphenol | cytosol | 4.1.1.- | - | -
rxn03397_c | S-Adenosyl-L-methionine + 2-Octaprenyl-6-methoxy-1,4-benzoquinone → S-Adenosyl-homocysteine + H+ + 2-Octaprenyl-3-methyl-6-methoxy-1,4-benzoquinone | cytosol | 2.1.1.201 | - | -
2-Octaprenyl-3-methyl-6-methoxy-1,4-benzoquinone ,NADPH2:oxygen oxidoreductase | NADPH + O2 + H+ + 2-Octaprenyl-3-methyl-6-methoxy-1,4-benzoquinone → H2O + NADP + 2-Octaprenyl-3-methyl-5-hydroxy-6-methoxy-1,4-benzoquinone | cytosol | 1.14.13.- | - | -
3-demethylubiquinone-9 3-o-methyltransferase | S-Adenosyl-L-methionine + 2-Octaprenyl-3-methyl-5-hydroxy-6-methoxy-1,4-benzoquinone → S-Adenosyl-homocysteine + H+ + Ubiquinone-8 | cytosol | 2.1.1.64 | - | -
S-adenosyl-L-methionine:3-(all-trans-octaprenyl)benzene-1,2-diol 2-O-methyltransferase | S-Adenosyl-L-methionine + 2-Octaprenyl-6-hydroxyphenol → S-Adenosyl-homocysteine + H+ + 2-Octaprenyl-6-methoxyphenol | cytosol | 2.1.1.222 | - | -